Lysine metabolism in an organism or community that the file does not name
Subsystem of Automatically generated model for Zebrafish-Full-wt - Zebrafish-Full-wt (SimonLammmm/ad-pd-retinoid), a genome-scale metabolic model of an organism or community that the file does not name. It holds 4 reactions.
The model file names no subsystems; reactions are grouped by the subsystem or pathway that their identifiers have in BiGG, VMH, KEGG or MetaCyc, so a group may be only a fragment of its pathway.

- Nicotinamide adenine dinucleotide phosphate - reduced + 2-Oxoglutarate + L-Lysine + H+ → H2O + Nicotinamide adenine dinucleotide phosphate + L Saccharopine C11H19N2O6 in the mitochondrial matrix. N6-(L-1,3-Dicarboxypropyl)-L-lysine:NADP+ oxidoreductase (L-lysine-forming) [mitochondria] (EC 1.5.1.8), no gene assigned.
- H2O + Nicotinamide adenine dinucleotide phosphate + L Saccharopine C11H19N2O6 → Nicotinamide adenine dinucleotide phosphate - reduced + L-Glutamate + H+ + L 2 Aminoadipate 6 semialdehyde C6H11NO3 in the mitochondrial matrix. N6-(L-1,3-Dicarboxypropyl)-L-lysine:NADP+ oxidoreductase [mitochondria] (EC 1.5.1.10, 1.5.1.9), no gene assigned.
- H2O + Nicotinamide adenine dinucleotide + L 2 Aminoadipate 6 semialdehyde C6H11NO3 → Nicotinamide adenine dinucleotide - reduced + H+ + L 2 Aminoadipate C6H10NO4 in the mitochondrial matrix. L-2-Aminoadipate-6-semialdehyde:NAD+ 6-oxidoreductase [mitochondria] (EC 1.2.1.31), no gene assigned.
- Nicotinamide adenine dinucleotide + Coenzyme A + 2-Oxoadipate C6H6O5 → Nicotinamide adenine dinucleotide - reduced + CO2 + H+ + Glutaryl-CoA in the mitochondrial matrix. 2-oxoadipate dehydrogenase complex [mitochondria] (EC 2.3.1.61, 1.8.1.4, 1.2.4.2), no gene assigned.